Organism: Bos taurus
Category: Metabolite Pathway / Metabolic
Propagated by homology from SMP0022281

## Summary
A triglyceride (TG, triacylglycerol, TAG, or triacylglyceride) is an ester derived from glycerol and three fatty acids. Triglycerides are the main constituents of body fat in humans and other animals, as well as vegetable fat. They are also present in the blood to enable the bidirectional transference of adipose fat and blood glucose from the liver, and are a major component of human skin oils. (Wikipedia) De novo biosynthesis of triglycerides is also known as the phosphatidic acid pathway, and it is mainly associated with the liver and adipose tissue. All membrane-localized enzymes are coloured dark green in the image. First, dihydroxyacetone phosphate (or glycerone phosphate) from glycolysis is used by the cytosolic enzyme glycerol-3-phosphate dehydrogenase [NAD(+)] to synthesize sn-glycerol 3-phosphate. Second, the mitochondrial outer membrane enzyme glycerol-3-phosphate acyltransferase esterifies an acyl-group to the sn-1 position of sn-glycerol 3-phosphate to form 1-acyl-sn-glycerol 3-phosphate (lysophosphatidic acid or LPA). The next three steps are localized to the endoplasmic reticulum membrane. The enzyme 1-acyl-sn-glycerol-3-phosphate acyltransferase converts LPA into phosphatidic acid (1,2-diacyl-sn-glycerol 3-phosphate) by esterifying an acyl-group to the sn-2 position of the glycerol backbone. Next, magnesium-dependent phosphatidate phosphatase catalyzes the conversion of phosphatidic acid into diacylglycerol. Last, the enzyme diacylglycerol O-acyltransferase synthesizes triacylglycerol from diacylglycerol and a fatty acyl-CoA.

## Reactions among these elements
1. Dihydroxyacetone phosphate + NADH => Glycerol 3-phosphate + NAD; enzyme: Glycerol-3-phosphate dehydrogenase [NAD(+)], cytoplasmic (GPD1)
2. Oleoyl-CoA + Glycerol 3-phosphate => Coenzyme A + LysoPA(18:1(9Z)/0:0); enzyme: Glycerol-3-phosphate acyltransferase (GNPAT), glycerol-3-phosphate acyltransferase
3. LysoPA(18:1(9Z)/0:0) + cis-Vaccenoyl-CoA => Coenzyme A + PA(18:1(9Z)/18:1(11Z)); enzyme: 1-Acyl-sn-glycerol-3-phosphate acyltransferase
4. PA(18:1(9Z)/18:1(11Z)) + Water => DG(18:1(9Z)/18:1(11Z)/0:0) + Phosphate; enzyme: Phosphatidate phosphatase
5. DG(18:1(9Z)/18:1(11Z)/0:0) + Meadoyl-CoA => TG(18:1(9Z)/18:1(11Z)/20:3(5Z,8Z,11Z)) + Coenzyme A; enzyme: Diacylglycerol O-acyltransferase

## Proteins
Glycerol-3-phosphate dehydrogenase [NAD(+)], cytoplasmic (GPD1, Q5EA88)

## Metabolites
cis-Vaccenoyl-CoA; Coenzyme A; DG(18:1(9Z)/18:1(11Z)/0:0); Dihydroxyacetone phosphate; Glycerol 3-phosphate; Hydrogen Ion; LysoPA(18:1(9Z)/0:0); Meadoyl-CoA; NAD; NADH; Oleoyl-CoA; PA(18:1(9Z)/18:1(11Z)); Phosphate; TG(18:1(9Z)/18:1(11Z)/20:3(5Z,8Z,11Z)); Water

## References
PMID 16305752, PMID 16276094, PMID 11860120, PMID 19393038, PMID 11827942, PMID 12077321

Pathway: De Novo Triacylglycerol Biosynthesis TG(18:1(9Z)/18:1(11Z)/20:3(5Z,8Z,11Z)) (SMP0155104)